Cardiolipin Biosynthesis CL(15:0/a-17:0/i-22:0/24:0) (SMP0222801)

Organism: Homo sapiens
Category: Metabolic

Summary:
Cardiolipin (CL) is an important component of the inner mitochondrial membrane where it constitutes about 20% of the total lipid composition. It is essential for the optimal function of numerous enzymes that are involved in mitochondrial energy metabolism (Wikipedia). Cardiolipin biosynthesis occurs mainly in the mitochondria, but there also exists an alternative synthesis route for CDP-diacylglycerol that takes place in the endoplasmic reticulum. This second route may supplement this pathway. All membrane-localized enzymes are coloured dark green in the image. First, dihydroxyacetone phosphate (or glycerone phosphate) from glycolysis is used by the cytosolic enzyme glycerol-3-phosphate dehydrogenase [NAD(+)] to synthesize sn-glycerol 3-phosphate. Second, the mitochondrial outer membrane enzyme glycerol-3-phosphate acyltransferase esterifies an acyl-group to the sn-1 position of sn-glycerol 3-phosphate to form 1-acyl-sn-glycerol 3-phosphate (lysophosphatidic acid or LPA). Third, the enzyme 1-acyl-sn-glycerol-3-phosphate acyltransferase converts LPA into phosphatidic acid (PA or 1,2-diacyl-sn-glycerol 3-phosphate) by esterifying an acyl-group to the sn-2 position of the glycerol backbone. PA is then transferred to the inner mitochondrial membrane to continue cardiolipin synthesis. Fourth, magnesium-dependent phosphatidate cytidylyltransferase catalyzes the conversion of PA into CDP-diacylglycerol. Fifth, CDP-diacylglycerol--glycerol-3-phosphate 3-phosphatidyltransferase synthesizes phosphatidylglycerophosphate (PGP). Sixth, phosphatidylglycerophosphatase and protein-tyrosine phosphatase dephosphorylates PGP to form phosphatidylglycerol (PG). Last, cardiolipin synthase catalyzes the synthesis of cardiolipin by transferring a phosphatidyl group from a second CDP-diacylglycerol to PG. It requires a divalent metal cation cofactor.

Reactions among these elements:
1. Dihydroxyacetone phosphate + NADH => Glycerol 3-phosphate + NAD; catalysed by Glycerol-3-phosphate dehydrogenase [NAD(+)], cytoplasmic (GPD1)
2. CDP-DG(15:0/15:0) + Glycerol 3-phosphate => PGP(15:0/15:0) + Cytidine monophosphate; catalysed by CDP-diacylglycerol--glycerol-3-phosphate 3-phosphatidyltransferase, mitochondrial

Proteins:
Glycerol-3-phosphate dehydrogenase [NAD(+)], cytoplasmic (GPD1, P21695); 1-Acyl-sn-glycerol-3-phosphate acyltransferase epsilon (AGPAT5, Q9NUQ2); Phosphatidate cytidylyltransferase 2 (CDS2, O95674); CDP-diacylglycerol--glycerol-3-phosphate 3-phosphatidyltransferase, mitochondrial (PGS1, Q32NB8); Phosphatidylglycerophosphatase and protein-tyrosine phosphatase 1 (PTPMT1, Q8WUK0); Cardiolipin synthase (CRLS1, Q9UJA2); Glycerol-3-phosphate acyltransferase

Genes in the diagram:
GPAM

Metabolites:
CDP-DG(15:0/15:0); Coenzyme A; Cytidine monophosphate; Cytidine triphosphate; Dihydroxyacetone phosphate; Glycerol 3-phosphate; Hydrogen Ion; LysoPA(15:0/0:0); NAD; NADH; Oleoyl-CoA; PA(15:0/15:0); PG(16:0/16:0); PGP(15:0/15:0); Phosphate; Pyrophosphate; Tetradecanoyl-CoA ; Water

References:
PMID 16678169, PMID 21173190, PMID 22409430, PMID 18238778, PMID 16460752, PMID 24549054, PMID 7772607, PMID 14702039, PMID 17974005